cob(II)yrinate a,c-diamide biosynthesis I (early cobalt insertion) in an organism or community that the file does not name
Subsystem of GCA_900537995.1 (dienerlab/2026_strain_course), a genome-scale metabolic model of an organism or community that the file does not name. It holds 7 reactions and 3 genes.

1. S-Adenosyl-L-methionine:uroporphyrin-III C-methyltransferase, EC 2.1.1.107
   2 S-Adenosyl-L-methionine + UroporphyrinogenIII <=> H+ + 2 S-Adenosyl-homocysteine + Precorrin 2  (cytosol)
   Genes: LR027880_1_240

2. precorrin-3B C17-methyltransferase, EC 2.1.1.272
   S-Adenosyl-L-methionine + Cobalt-precorrin 3 <=> S-Adenosyl-homocysteine + Cobalt-precorrin 4  (cytosol)

3. S-adenosyl-L-methionine:uroporphyrinogen-III C-methyltransferase, EC 2.1.1.107
   S-Adenosyl-L-methionine + UroporphyrinogenIII <=> H+ + S-Adenosyl-homocysteine + Precorrin 1  (cytosol)
   Genes: LR027880_1_240

4. S-adenosyl-L-methionine:precorrin-1 C-methyltransferase, EC 2.1.1.107
   S-Adenosyl-L-methionine + Precorrin 1 <=> S-Adenosyl-homocysteine + Precorrin 2  (cytosol)
   Genes: LR027880_1_240

5. S-adenosyl-L-methionine:cobalt-precorrin-5B (C1)-methyltransferase, EC 2.1.1.195
   S-Adenosyl-L-methionine + Cobalt-precorrin 5B <=> S-Adenosyl-homocysteine + Cobalt-precorrin 6  (cytosol)
   Genes: LR027880_1_2352

6. S-Adenosyl-L-methionine:uroporphyrin-III C-methyltransferase, EC 1.3.1.76
   NAD + Precorrin 2 => 2 H+ + NADH + Sirohydrochlorin  (cytosol)
   Genes: LR027880_1_240

7. cobyrinate:L-glutamine amido-ligase (ADP-forming), EC 6.3.5.11
   2 H2O + 2 ATP + 2 L-Glutamine + Cobyrinate => 2 Phosphate + 2 H+ + 2 ADP + 2 L-Glutamate + Cob(II)yrinate diamide  (cytosol)
   Genes: LR027880_1_2347